Arachidonic acid metabolism in Salmonella paratyphi A (strain AKU_12601)
Subsystem of Path2Models BMID000000141324, a genome-scale metabolic model of Salmonella paratyphi A (strain AKU_12601). It holds 4 reactions and 3 genes.
The model assigns no subsystems; reactions are grouped by the KEGG pathway of their KEGG reaction, so a group may be only a fragment of its pathway. Arrows are two-way because the pipeline did not curate directions.

reaction | equation | compartment | EC | gene rule | PMID
MNXR17089_i: Glutathione: 15-HPETE oxidoreductase | 15(S)-HPETE(1-) + 2 glutathione ⇌ glutathione disulfide(2-) + H2O + 15(S)-HETE(1-) | intracellular | 1.11.1.9 | SSPA1394 | -
MNXR60350_i: Glutathione: 5-HPETE oxidoreductase | 2 glutathione + 5(S)-HPTE ⇌ glutathione disulfide(2-) + H2O + 5-hydroxy-6E,8Z,11Z,14Z-icosatetraenoate | intracellular | 1.11.1.9 | SSPA1394 | -
MNXR48431_i: Phosphatidylcholine 2-acylhydrolase | arachidonate + 1-acylglycerophosphocholine ⇌ a 1,2-diacyl-sn-glycero-3-phosphocholine + H2O | intracellular | 3.1.1.4 | SSPA3536 | -
MNXR59551_i: (5-Glutamyl)-peptide:amino-acid 5-glutamyltransferase | H(+) + an L-amino acid + leukotriene C4 ⇌ 5-L-glutamyl amino acid + leukotriene D4 | intracellular | 2.3.2.2 | SSPA3176 | -